Purine metabolism in an organism or community that the file does not name
Subsystem of SRR9275470.asm1 (Gibbons-Lab/2021_microbiome_course_data), a genome-scale metabolic model of an organism or community that the file does not name. It holds 11 reactions and 10 genes.
The model file names no subsystems; reactions are grouped by the subsystem or pathway that their identifiers have in BiGG, VMH, KEGG or MetaCyc, so a group may be only a fragment of its pathway.

1. DGTP:pyruvate 2-O-phosphotransferase, cytosol, EC 2.7.1.40
   DGDP + H+ + Phosphoenolpyruvate → DGTP + Pyruvate  (cytosol)
   Genes: k141_42_12

2. ANTDR
   ATP + Reduced FMN → DATP + FMN C17H19N4O9P + H2O  (cytosol)
   Genes: k141_86_31

3. AP3S
   ADP + ATP + 4 H+ → P1,P3-Bis(5-adenosyl) triphosphate + Diphosphate  (cytosol)
   Genes: k141_90_5

4. TPHAP
   H2O + P1,P3-Bis(5-adenosyl) triphosphate → ADP + AMP + 5 H+  (cytosol)

5. Deoxyguanosine kinase, EC 2.7.1.113, 2.7.1.145, 2.7.1.74
   ATP + Deoxyguanosine → ADP + DGMP + H+  (cytosol)
   Genes: k141_124_37

6. GDPDPKE
   ATP + GTP + 6 H+ → AMP + PppGpp  (cytosol)
   Genes: k141_67_2 or k141_67_36

7. GDTPR
   H2O + PppGpp → 8 H+ + Phosphate + Guanosine 3',5'-bis(diphosphate)  (cytosol)
   Genes: k141_42_43 or k141_67_36

8. PPGPPDPE
   H2O + PppGpp → GTP + 7 H+ + Diphosphate  (cytosol)
   Genes: k141_67_2

9. Ribosylpyrimidine nucleosidase, EC 3.2.2.1, 3.2.2.8
   Guanosine + H2O → Guanine + D-Ribose  (cytosol)
   Genes: k141_124_67 or k141_76_260 or k141_86_9

10. RNTR2_2
   Reduced FMN + GTP → DGTP + FMN C17H19N4O9P + H2O  (cytosol)
   Genes: k141_86_31

11. DATP:pyruvate O2-phosphotransferase Purine metabolism EC:2.7.1.40
   DADP + H+ + Phosphoenolpyruvate → DATP + Pyruvate  (cytosol)
   Genes: k141_42_12

Genes: k141_42_12, k141_86_31, k141_90_5, k141_124_37, k141_67_2, k141_67_36, k141_42_43, k141_124_67, k141_76_260, k141_86_9